Cardiolipin Biosynthesis CL(a-13:0/i-16:0/i-15:0/i-14:0) (SMP0046714, PW047620)

Organism: Homo sapiens
Category: Disease

Reactions
1. NADH + Dihydroxyacetone phosphate + Hydrogen Ion => NAD + Glycerol 3-phosphate; catalyst: Glycerol-3-phosphate dehydrogenase [NAD(+)], cytoplasmic (GPD1)
2. Anteisotridecanoyl-CoA + Glycerol 3-phosphate => Coenzyme A + LPA(a-13:0/0:0); catalyst: Glycerol-3-phosphate acyltransferase 1, mitochondrial (GPAM)
3. Isohexadecanoyl-CoA + LPA(a-13:0/0:0) => Coenzyme A + PA(a-13:0/i-16:0); catalyst: 1-acyl-sn-glycerol-3-phosphate acyltransferase epsilon (AGPAT5)
4. Cytidine triphosphate + PA(a-13:0/i-16:0) => CDP-DG(a-13:0/i-16:0) + Pyrophosphate; catalyst: Phosphatidate cytidylyltransferase 2 (CDS2); EC 2.7.7.41
5. CDP-DG(a-13:0/i-16:0) + Glycerol 3-phosphate => Cytidine monophosphate + PGP(a-13:0/i-16:0); catalyst: CDP-diacylglycerol--glycerol-3-phosphate 3-phosphatidyltransferase, mitochondrial (PGS1); EC 2.7.8.5
6. Water + PGP(a-13:0/i-16:0) => Phosphate + PG(a-13:0/i-16:0); catalyst: Phosphatidylglycerophosphatase and protein-tyrosine phosphatase 1 (PTPMT1)
7. CDP-DG(i-15:0/i-14:0) + PG(a-13:0/i-16:0) => Cytidine monophosphate + CL(a-13:0/i-16:0/i-15:0/i-14:0); catalyst: Cardiolipin synthase (CRLS1)

Linked pathways
Glycolysis via Dihydroxyacetone phosphate

Proteins
Phosphatidate cytidylyltransferase 2 (CDS2, O95674); Cardiolipin synthase (CRLS1, Q9UJA2); CDP-diacylglycerol--glycerol-3-phosphate 3-phosphatidyltransferase, mitochondrial (PGS1, Q32NB8); Glycerol-3-phosphate acyltransferase 1, mitochondrial (GPAM, Q9HCL2); Glycerol-3-phosphate dehydrogenase [NAD(+)], cytoplasmic (GPD1, P21695); Phosphatidylglycerophosphatase and protein-tyrosine phosphatase 1 (PTPMT1, Q8WUK0); 1-acyl-sn-glycerol-3-phosphate acyltransferase epsilon (AGPAT5, Q9NUQ2)

Metabolites
Anteisotridecanoyl-CoA; CDP-DG(a-13:0/i-16:0); CDP-DG(i-15:0/i-14:0); CL(a-13:0/i-16:0/i-15:0/i-14:0); Coenzyme A; Cytidine monophosphate; Cytidine triphosphate; Dihydroxyacetone phosphate; Glycerol 3-phosphate; Hydrogen Ion; Isohexadecanoyl-CoA; LPA(a-13:0/0:0); NAD; NADH; PA(a-13:0/i-16:0); PG(a-13:0/i-16:0); PGP(a-13:0/i-16:0); Phosphate; Pyrophosphate; Water

Summary
Cardiolipin (CL) is an important component of the inner mitochondrial membrane where it constitutes about 20% of the total lipid composition. It is essential for the optimal function of numerous enzymes that are involved in mitochondrial energy metabolism. (Wikipedia) Cardiolipin biosynthesis occurs mainly in the mitochondria, but there also exists an alternative synthesis route for CDP-diacylglycerol that takes place in the endoplasmic reticulum. This second route may supplement this pathway. All membrane-localized enzymes are coloured dark green in the image. First, dihydroxyacetone phosphate (or glycerone phosphate) from glycolysis is used by the cytosolic enzyme glycerol-3-phosphate dehydrogenase [NAD(+)] to synthesize sn-glycerol 3-phosphate. Second, the mitochondrial outer membrane enzyme glycerol-3-phosphate acyltransferase esterifies an acyl-group to the sn-1 position of sn-glycerol 3-phosphate to form 1-acyl-sn-glycerol 3-phosphate (lysophosphatidic acid or LPA). Third, the enzyme 1-acyl-sn-glycerol-3-phosphate acyltransferase converts LPA into phosphatidic acid (PA or 1,2-diacyl-sn-glycerol 3-phosphate) by esterifying an acyl-group to the sn-2 position of the glycerol backbone. PA is then transferred to the inner mitochondrial membrane to continue cardiolipin synthesis. Fourth, magnesium-dependent phosphatidate cytidylyltransferase catalyzes the conversion of PA into CDP-diacylglycerol. Fifth, CDP-diacylglycerol--glycerol-3-phosphate 3-phosphatidyltransferase synthesizes phosphatidylglycerophosphate (PGP). Sixth, phosphatidylglycerophosphatase and protein-tyrosine phosphatase dephosphorylates PGP to form phosphatidylglycerol (PG). Last, cardiolipin synthase catalyzes the synthesis of cardiolipin by transferring a phosphatidyl group from a second CDP-diacylglycerol to PG. It requires a divalent metal cation cofactor. Newly synthesized cardiolipins undergo remodeling, a process carried out by the enzyme tafazzin. A mutated tafazzin gene disrupts this post-synthetic remodeling and causes Barth syndrome (BTHS), an X-linked human disease (PMID: 16973164). BTHS patients seem to lack acyl specificity and consequently, many potential cardiolipin species can exist (PMID: 16226238).

References
PMID 16678169, PMID 21173190, PMID 22409430, PMID 18238778, PMID 16460752, PMID 24549054, PMID 7772607, PMID 14702039, PMID 17974005